A KEGG organism pathway
Organism: Shewanella maritima (Prokaryotes > Bacteria > other Gammaproteobacteria > Shewanella)
Derived from the reference map by orthology, which does not show that the pathway is active here.

[Reactions]
2-Hydroxymuconate <=> gamma-Oxalocrotonate (R03966, EC 5.3.2.6). Catalysed by 4-oxalocrotonate tautomerase: EXU30_17215.
2-Hydroxy-5-methyl-cis,cis-muconate <=> 2-Oxo-5-methyl-cis-muconate (R05389, EC 5.3.2.6). Catalysed by 4-oxalocrotonate tautomerase: EXU30_17215.
5-Carboxymethyl-2-hydroxymuconate <=> 5-Carboxy-2-oxohept-3-enedioate (R04379, EC 5.3.3.10). Catalysed by 5-carboxymethyl-2-hydroxymuconate isomerase: EXU30_01975.
2-Carboxy-2,5-dihydro-5-oxofuran-2-acetate => 2-Oxo-2,3-dihydrofuran-5-acetate. 2-Carboxy-2,5-dihydro-5-oxofuran-2-acetate <=> 2-Oxo-2,3-dihydrofuran-5-acetate + CO2 (R03470, EC 4.1.1.44). Catalysed by 4-carboxymuconolactone decarboxylase: EXU30_07905.
Phenol => 4-Hydroxybenzoate. 4-Hydroxybenzoate <=> Phenol + CO2 (R01238, EC 4.1.1.61). Catalysed by flavin prenyltransferase: EXU30_13475.
epsilon-Caprolactone => 6-Hydroxyhexanoic acid. epsilon-Caprolactone + H2O <=> 6-Hydroxyhexanoic acid (R03751, EC 3.1.1.17). Catalysed by gluconolactonase: EXU30_01760.
1-Hydroxymethylnaphthalene => 1-Naphthaldehyde. 1-Hydroxymethylnaphthalene + NAD+ <=> 1-Naphthaldehyde + NADH + H+ (R06917, EC 1.1.1.1). Catalysed by S-(hydroxymethyl)glutathione dehydrogenase / alcohol dehydrogenase: EXU30_10310; alcohol dehydrogenase: yiaY (EXU30_03310).
(2-Naphthyl)methanol => 2-Naphthaldehyde. (2-Naphthyl)methanol + NAD+ <=> 2-Naphthaldehyde + NADH + H+ (R06927, EC 1.1.1.1). Catalysed by S-(hydroxymethyl)glutathione dehydrogenase / alcohol dehydrogenase: EXU30_10310; alcohol dehydrogenase: yiaY.

The pathway described above: Degradation of aromatic compounds - Shewanella maritima
KEGG pathway smai01220
Class: Pathway map

Microorganisms are known to be capable of degrading diverse chemical substances including man-made chemicals in the environment that are mostly aromatic compounds. This diagram illustrates combination patterns of reaction modules for biodegradation of aromatic compounds, consisting of three main types of ring dihydroxylation modules, followed by meta- or ortho-cleavage modules, together with an optional preprocessing module for converting methyl group to carboxyl group on the aromatic ring.
